Glycerophospholipid metabolism in Bradyrhizobium japonicum
Subsystem of Bradyrhizobium japonicum_GCF_001887695.1 (jmcamza/biotech-strains-gems), a genome-scale metabolic model of Bradyrhizobium japonicum. It holds 145 reactions and 24 genes.
The model file names no subsystems; reactions are grouped by the subsystem or pathway that their identifiers have in BiGG, VMH, KEGG or MetaCyc, so a group may be only a fragment of its pathway.

1. Acyl-(acyl carrier protein):phosphate acyltransferase (C12:0) (ACPPAT120)
   Dodecanoyl-ACP (n-C12:0ACP) + H+ + Phosphate => Acyl carrier protein + Dodecanoly-phosphate (n-C12:0)  (cytosol)
   Genes: WP_071913241.1 or (QIH94_RS25270 and WP_071913241.1)

2. Acyl-phosphate:glycerol-3-phosphate acyltransferase (C12:0) (APG3PAT120)
   Dodecanoly-phosphate (n-C12:0) + Glycerol 3-phosphate => 1-dodecanoyl-sn-glycerol 3-phosphate + H+ + Phosphate  (cytosol)
   Genes: WP_063986317.1

3. 1-tetradecanoyl-sn-glycerol 3-phosphate O-acyltransferase (n-C12:0) (AGPAT120), EC 2.3.1.51
   1-dodecanoyl-sn-glycerol 3-phosphate + Dodecanoyl-ACP (n-C12:0ACP) => Acyl carrier protein + 1,2-didodecanoyl-sn-glycerol 3-phosphate  (cytosol)
   Genes: WP_071909345.1

4. CDP-diacylglycerol synthetase (n-C12:0) (DASYN120), EC 2.7.7.41
   CTP + H+ + 1,2-didodecanoyl-sn-glycerol 3-phosphate => CDP-1,2-didodecanoylglycerol + Diphosphate  (cytosol)
   Genes: WP_071917421.1

5. Phosphatidylglycerol synthase (n-C12:0) (PGSA120), EC 2.7.8.5
   CDP-1,2-didodecanoylglycerol + Glycerol 3-phosphate => CMP + H+ + Phosphatidylglycerophosphate (didodecanoyl, n-C12:0)  (cytosol)
   Genes: WP_071909542.1 or WP_071914606.1

6. Phosphatidylserine syntase (n-C12:0) (PSSA120), EC 2.7.8.8
   CDP-1,2-didodecanoylglycerol + L-Serine => CMP + H+ + Phosphatidylserine (didodecanoyl, n-C12:0)  (cytosol)

7. Phosphatidylserine decarboxylase (n-C12:0) (PSD120), EC 4.1.1.65
   H+ + Phosphatidylserine (didodecanoyl, n-C12:0) => CO2 + Phosphatidylethanolamine (didodecanoyl, n-C12:0)  (cytosol)
   Genes: WP_039153070.1

8. Phosphatidate phosphatase (n-C12:0) (PAPA120)
   H2O + 1,2-didodecanoyl-sn-glycerol 3-phosphate => 1,2-Diacyl-sn-glycerol (didodecanoyl, n-C12:0) + Phosphate  (cytosol)

9. Diacylglycerol kinase (n-C12:0) (DAGK120)
   1,2-Diacyl-sn-glycerol (didodecanoyl, n-C12:0) + ATP => ADP + H+ + 1,2-didodecanoyl-sn-glycerol 3-phosphate  (cytosol)
   Genes: QIH94_RS27005

10. Acylphosphatase (C12:0) (APH120)
   Dodecanoly-phosphate (n-C12:0) + H2O => Dodecanoate (n-C12:0) + 2 H+ + Phosphate  (cytosol)
   Genes: QIH94_RS18100

11. 2-acyl-glycerophospho-ethanolamine acyltransferase (n-C12:0) (2AGPEAT120)
   2-Acyl-sn-glycero-3-phosphoethanolamine (n-C12:0) + ATP + Dodecanoate (n-C12:0) => AMP + Phosphatidylethanolamine (didodecanoyl, n-C12:0) + Diphosphate  (cytosol)
   Genes: WP_071916289.1

12. 2-acyl-glycerophospho-glycerol acyltransferase (n-C12:0) (2AGPGAT120)
   2-Acyl-sn-glycero-3-phosphoglycerol (n-C12:0) + ATP + Dodecanoate (n-C12:0) => AMP + Phosphatidylglycerol (didodecanoyl, n-C12:0) + Diphosphate  (cytosol)
   Genes: WP_071916289.1

13. Acyl-(acyl carrier protein):phosphate acyltransferase (C14:0) (ACPPAT140)
   H+ + Myristoyl-ACP (n-C14:0ACP) + Phosphate => Acyl carrier protein + Tetradecanoyl-phosphate (n-C14:0)  (cytosol)
   Genes: WP_071913241.1 or (QIH94_RS25270 and WP_071913241.1)

14. Acyl-phosphate:glycerol-3-phosphate acyltransferase (C14:0) (APG3PAT140)
   Glycerol 3-phosphate + Tetradecanoyl-phosphate (n-C14:0) => 1-tetradecanoyl-sn-glycerol 3-phosphate + H+ + Phosphate  (cytosol)
   Genes: WP_063986317.1

15. 1-tetradecanoyl-sn-glycerol 3-phosphate O-acyltransferase (n-C14:0) (AGPAT140), EC 2.3.1.51
   1-tetradecanoyl-sn-glycerol 3-phosphate + Myristoyl-ACP (n-C14:0ACP) => Acyl carrier protein + 1,2-ditetradecanoyl-sn-glycerol 3-phosphate  (cytosol)
   Genes: WP_071909345.1

16. CDP-diacylglycerol synthetase (n-C14:0) (DASYN140), EC 2.7.7.41
   CTP + H+ + 1,2-ditetradecanoyl-sn-glycerol 3-phosphate => CDP-1,2-ditetradecanoylglycerol + Diphosphate  (cytosol)

17. Phosphatidylglycerol synthase (n-C14:0) (PGSA140)
   CDP-1,2-ditetradecanoylglycerol + Glycerol 3-phosphate => CMP + H+ + Phosphatidylglycerophosphate (ditetradecanoyl, n-C14:0)  (cytosol)
   Genes: WP_071909542.1 or WP_071914606.1

18. Phosphatidylserine syntase (n-C14:0) (PSSA140)
   CDP-1,2-ditetradecanoylglycerol + L-Serine => CMP + H+ + Phosphatidylserine (ditetradecanoyl, n-C14:0)  (cytosol)

19. Phosphatidylserine decarboxylase (n-C14:0) (PSD140)
   H+ + Phosphatidylserine (ditetradecanoyl, n-C14:0) => CO2 + Phosphatidylethanolamine (ditetradecanoyl, n-C14:0)  (cytosol)
   Genes: WP_039153070.1

20. Phosphatidate phosphatase (n-C14:0) (PAPA140)
   H2O + 1,2-ditetradecanoyl-sn-glycerol 3-phosphate => 1,2-Diacyl-sn-glycerol (ditetradecanoyl, n-C14:0) + Phosphate  (cytosol)

21. Diacylglycerol kinase (n-C14:0) (DAGK140)
   1,2-Diacyl-sn-glycerol (ditetradecanoyl, n-C14:0) + ATP => ADP + H+ + 1,2-ditetradecanoyl-sn-glycerol 3-phosphate  (cytosol)
   Genes: QIH94_RS27005

22. Acylphosphatase (C14:0) (APH140)
   H2O + Tetradecanoyl-phosphate (n-C14:0) => 2 H+ + Phosphate + Tetradecanoate (n-C14:0)  (cytosol)
   Genes: QIH94_RS18100

23. 2-acyl-glycerophospho-ethanolamine acyltransferase (n-C14:0) (2AGPEAT140)
   2-Acyl-sn-glycero-3-phosphoethanolamine (n-C14:0) + ATP + Tetradecanoate (n-C14:0) => AMP + Phosphatidylethanolamine (ditetradecanoyl, n-C14:0) + Diphosphate  (cytosol)
   Genes: WP_071916289.1

24. 2-acyl-glycerophospho-glycerol acyltransferase (n-C14:0) (2AGPGAT140)
   2-Acyl-sn-glycero-3-phosphoglycerol (n-C14:0) + ATP + Tetradecanoate (n-C14:0) => AMP + Phosphatidylglycerol (ditetradecanoyl, n-C14:0) + Diphosphate  (cytosol)
   Genes: WP_071916289.1

25. Acyl-(acyl carrier protein):phosphate acyltransferase (C14:1) (ACPPAT141)
   H+ + Phosphate + Cis-tetradec-7-enoyl-[acyl-carrier protein] (n-C14:1) => Acyl carrier protein + Tetradecanoyl-phosphate (n-C14:1)  (cytosol)
   Genes: WP_071913241.1 or (QIH94_RS25270 and WP_071913241.1)

26. Acyl-phosphate:glycerol-3-phosphate acyltransferase (C14:1) (APG3PAT141)
   Glycerol 3-phosphate + Tetradecanoyl-phosphate (n-C14:1) => 1-tetradec-7-enoyl-sn-glycerol 3-phosphate + H+ + Phosphate  (cytosol)
   Genes: WP_063986317.1

27. 1-tetradec-7-enoyl-sn-glycerol 3-phosphate O-acyltransferase (n-C14:1) (AGPAT141), EC 2.3.1.51
   1-tetradec-7-enoyl-sn-glycerol 3-phosphate + Cis-tetradec-7-enoyl-[acyl-carrier protein] (n-C14:1) => Acyl carrier protein + 1,2-ditetradec-7-enoyl-sn-glycerol 3-phosphate  (cytosol)
   Genes: WP_071909345.1

28. CDP-diacylglycerol synthetase (n-C14:1) (DASYN141), EC 2.7.7.41
   CTP + H+ + 1,2-ditetradec-7-enoyl-sn-glycerol 3-phosphate => CDP-1,2-ditetradec-7-enoylglycerol + Diphosphate  (cytosol)

29. Phosphatidylglycerol synthase (n-C14:1) (PGSA141)
   CDP-1,2-ditetradec-7-enoylglycerol + Glycerol 3-phosphate => CMP + H+ + Phosphatidylglycerophosphate (ditetradec-7-enoyl, n-C14:1)  (cytosol)
   Genes: WP_071909542.1 or WP_071914606.1

30. Phosphatidylserine syntase (n-C14:1) (PSSA141)
   CDP-1,2-ditetradec-7-enoylglycerol + L-Serine => CMP + H+ + Phosphatidylserine (ditetradec-7-enoyl, n-C14:1)  (cytosol)

31. Phosphatidylserine decarboxylase (n-C14:1) (PSD141)
   H+ + Phosphatidylserine (ditetradec-7-enoyl, n-C14:1) => CO2 + Phosphatidylethanolamine (ditetradec-7-enoyl, n-C14:1)  (cytosol)
   Genes: WP_039153070.1

32. Phosphatidate phosphatase (n-C14:1) (PAPA141)
   H2O + 1,2-ditetradec-7-enoyl-sn-glycerol 3-phosphate => 1,2-Diacyl-sn-glycerol (ditetradec-7-enoyl, n-C14:1) + Phosphate  (cytosol)

33. Diacylglycerol kinase (n-C14:1) (DAGK141)
   1,2-Diacyl-sn-glycerol (ditetradec-7-enoyl, n-C14:1) + ATP => ADP + H+ + 1,2-ditetradec-7-enoyl-sn-glycerol 3-phosphate  (cytosol)
   Genes: QIH94_RS27005

34. Acylphosphatase (C14:1) (APH141)
   H2O + Tetradecanoyl-phosphate (n-C14:1) => 2 H+ + Phosphate + Tetradecenoate (n-C14:1)  (cytosol)
   Genes: QIH94_RS18100

35. 2-acyl-glycerophospho-ethanolamine acyltransferase (n-C14:1) (2AGPEAT141)
   2-Acyl-sn-glycero-3-phosphoethanolamine (n-C14:1) + ATP + Tetradecenoate (n-C14:1) => AMP + Phosphatidylethanolamine (ditetradec-7-enoyl, n-C14:1) + Diphosphate  (cytosol)
   Genes: WP_071916289.1

36. 2-acyl-glycerophospho-glycerol acyltransferase (n-C14:1) (2AGPGAT141)
   2-Acyl-sn-glycero-3-phosphoglycerol (n-C14:1) + ATP + Tetradecenoate (n-C14:1) => AMP + Phosphatidylglycerol (ditetradec-7-enoyl, n-C14:1) + Diphosphate  (cytosol)
   Genes: WP_071916289.1

37. Acyl-(acyl carrier protein):phosphate acyltransferase (C16:0) (ACPPAT160)
   H+ + Palmitoyl-ACP (n-C16:0ACP) + Phosphate => Acyl carrier protein + Hexadecanoyl-phosphate (n-C16:0)  (cytosol)
   Genes: WP_071913241.1 or (QIH94_RS25270 and WP_071913241.1)

38. Acyl-phosphate:glycerol-3-phosphate acyltransferase (C16:0) (APG3PAT160)
   Glycerol 3-phosphate + Hexadecanoyl-phosphate (n-C16:0) => 1-hexadecanoyl-sn-glycerol 3-phosphate + H+ + Phosphate  (cytosol)
   Genes: WP_063986317.1

39. 1-hexadecanoyl-sn-glycerol 3-phosphate O-acyltransferase (n-C16:0) (AGPAT160), EC 2.3.1.51
   1-hexadecanoyl-sn-glycerol 3-phosphate + Palmitoyl-ACP (n-C16:0ACP) => Acyl carrier protein + 1,2-dihexadecanoyl-sn-glycerol 3-phosphate  (cytosol)
   Genes: WP_071909345.1

40. CDP-diacylglycerol synthetase (n-C16:0) (DASYN160), EC 2.7.7.41
   CTP + H+ + 1,2-dihexadecanoyl-sn-glycerol 3-phosphate => CDP-1,2-dihexadecanoylglycerol + Diphosphate  (cytosol)
   Genes: WP_071917421.1

41. Phosphatidylglycerol synthase (n-C16:0) (PGSA160), EC 2.7.8.5
   CDP-1,2-dihexadecanoylglycerol + Glycerol 3-phosphate => CMP + H+ + Phosphatidylglycerophosphate (dihexadecanoyl, n-C16:0)  (cytosol)
   Genes: WP_071909542.1 or WP_071914606.1

42. Phosphatidylserine syntase (n-C16:0) (PSSA160), EC 2.7.8.8
   CDP-1,2-dihexadecanoylglycerol + L-Serine => CMP + H+ + Phosphatidylserine (dihexadecanoyl, n-C16:0)  (cytosol)
   Genes: WP_028146689.1

43. Phosphatidylserine decarboxylase (n-C16:0) (PSD160), EC 4.1.1.65
   H+ + Phosphatidylserine (dihexadecanoyl, n-C16:0) => CO2 + Phosphatidylethanolamine (dihexadecanoyl, n-C16:0)  (cytosol)
   Genes: WP_039153070.1 or WP_071915128.1

44. Phosphatidate phosphatase (n-C16:0) (PAPA160), EC 3.1.3.4
   H2O + 1,2-dihexadecanoyl-sn-glycerol 3-phosphate => 1,2-Diacyl-sn-glycerol (dihexadecanoyl, n-C16:0) + Phosphate  (cytosol)
   Genes: WP_071910201.1

45. Diacylglycerol kinase (n-C16:0) (DAGK160), EC 2.7.1.107
   1,2-Diacyl-sn-glycerol (dihexadecanoyl, n-C16:0) + ATP => ADP + H+ + 1,2-dihexadecanoyl-sn-glycerol 3-phosphate  (cytosol)
   Genes: QIH94_RS27005

46. Acylphosphatase (C16:0) (APH160)
   H2O + Hexadecanoyl-phosphate (n-C16:0) => 2 H+ + Hexadecanoate (n-C16:0) + Phosphate  (cytosol)
   Genes: QIH94_RS18100

47. 2-acyl-glycerophospho-ethanolamine acyltransferase (n-C16:0) (2AGPEAT160), EC 2.3.1.40
   2-Acyl-sn-glycero-3-phosphoethanolamine (n-C16:0) + ATP + Hexadecanoate (n-C16:0) => AMP + Phosphatidylethanolamine (dihexadecanoyl, n-C16:0) + Diphosphate  (cytosol)
   Genes: WP_071916289.1

48. 2-acyl-glycerophospho-glycerol acyltransferase (n-C16:0) (2AGPGAT160)
   2-Acyl-sn-glycero-3-phosphoglycerol (n-C16:0) + ATP + Hexadecanoate (n-C16:0) => AMP + Phosphatidylglycerol (dihexadecanoyl, n-C16:0) + Diphosphate  (cytosol)
   Genes: WP_071916289.1

49. Acyl-(acyl carrier protein):phosphate acyltransferase (C16:1) (ACPPAT161)
   H+ + Cis-hexadec-9-enoyl-[acyl-carrier protein] (n-C16:1) + Phosphate => Acyl carrier protein + Hexadecanoyl-phosphate (n-C16:1)  (cytosol)
   Genes: WP_071913241.1 or (QIH94_RS25270 and WP_071913241.1)

50. Acyl-phosphate:glycerol-3-phosphate acyltransferase (C16:1) (APG3PAT161)
   Glycerol 3-phosphate + Hexadecanoyl-phosphate (n-C16:1) => 1-hexadec-9-enoyl-sn-glycerol 3-phosphate + H+ + Phosphate  (cytosol)
   Genes: WP_063986317.1

51. 1-hexadec-7-enoyl-sn-glycerol 3-phosphate O-acyltransferase (n-C16:1) (AGPAT161), EC 2.3.1.51
   1-hexadec-9-enoyl-sn-glycerol 3-phosphate + Cis-hexadec-9-enoyl-[acyl-carrier protein] (n-C16:1) => Acyl carrier protein + 1,2-dihexadec-9-enoyl-sn-glycerol 3-phosphate  (cytosol)
   Genes: WP_071909345.1

52. CDP-diacylglycerol synthetase (n-C16:1) (DASYN161), EC 2.7.7.41
   CTP + H+ + 1,2-dihexadec-9-enoyl-sn-glycerol 3-phosphate => CDP-1,2-dihexadec-9-enoylglycerol + Diphosphate  (cytosol)
   Genes: WP_071917421.1

53. Phosphatidylglycerol synthase (n-C16:1) (PGSA161), EC 2.7.8.5
   CDP-1,2-dihexadec-9-enoylglycerol + Glycerol 3-phosphate => CMP + H+ + Phosphatidylglycerophosphate (dihexadec-9-enoyl, n-C16:1)  (cytosol)
   Genes: WP_071909542.1 or WP_071914606.1

54. Phosphatidylserine syntase (n-C16:1) (PSSA161), EC 2.7.8.8
   CDP-1,2-dihexadec-9-enoylglycerol + L-Serine => CMP + H+ + Phosphatidylserine (dihexadec-9-enoyl, n-C16:1)  (cytosol)

55. Phosphatidylserine decarboxylase (n-C16:1) (PSD161), EC 4.1.1.65
   H+ + Phosphatidylserine (dihexadec-9-enoyl, n-C16:1) => CO2 + Phosphatidylethanolamine (dihexadec-9enoyl, n-C16:1)  (cytosol)
   Genes: WP_039153070.1

56. Phosphatidate phosphatase (n-C16:1) (PAPA161)
   H2O + 1,2-dihexadec-9-enoyl-sn-glycerol 3-phosphate => 1,2-Diacyl-sn-glycerol (dihexadec-9-enoyl, n-C16:1) + Phosphate  (cytosol)

57. Diacylglycerol kinase (n-C16:1) (DAGK161)
   1,2-Diacyl-sn-glycerol (dihexadec-9-enoyl, n-C16:1) + ATP => ADP + H+ + 1,2-dihexadec-9-enoyl-sn-glycerol 3-phosphate  (cytosol)
   Genes: QIH94_RS27005

58. Acylphosphatase (C16:1) (APH161)
   H2O + Hexadecanoyl-phosphate (n-C16:1) => 2 H+ + Hexadecenoate (n-C16:1) + Phosphate  (cytosol)
   Genes: QIH94_RS18100

59. 2-acyl-glycerophospho-ethanolamine acyltransferase (n-C16:1) (2AGPEAT161)
   2-Acyl-sn-glycero-3-phosphoethanolamine (n-C16:1) + ATP + Hexadecenoate (n-C16:1) => AMP + Phosphatidylethanolamine (dihexadec-9enoyl, n-C16:1) + Diphosphate  (cytosol)
   Genes: WP_071916289.1

60. 2-acyl-glycerophospho-glycerol acyltransferase (n-C16:1) (2AGPGAT161)
   2-Acyl-sn-glycero-3-phosphoglycerol (n-C16:1) + ATP + Hexadecenoate (n-C16:1) => AMP + Phosphatidylglycerol (dihexadec-9-enoyl, n-C16:1) + Diphosphate  (cytosol)
   Genes: WP_071916289.1

61. Acyl-(acyl carrier protein):phosphate acyltransferase (C18:0) (ACPPAT180)
   H+ + Octadecanoyl-ACP (n-C18:0ACP) + Phosphate => Acyl carrier protein + Octadecanoyl-phosphate (n-C18:0)  (cytosol)
   Genes: WP_071913241.1 or (QIH94_RS25270 and WP_071913241.1)

62. Acyl-phosphate:glycerol-3-phosphate acyltransferase (C18:0) (APG3PAT180)
   Glycerol 3-phosphate + Octadecanoyl-phosphate (n-C18:0) => 1-octadecanoyl-sn-glycerol 3-phosphate + H+ + Phosphate  (cytosol)
   Genes: WP_063986317.1

63. 1-octadecanoyl-sn-glycerol 3-phosphate O-acyltransferase (n-C18:0) (AGPAT180), EC 2.3.1.51
   1-octadecanoyl-sn-glycerol 3-phosphate + Octadecanoyl-ACP (n-C18:0ACP) => Acyl carrier protein + 1,2-dioctadecanoyl-sn-glycerol 3-phosphate  (cytosol)
   Genes: WP_071909345.1

64. CDP-diacylglycerol synthetase (n-C18:0) (DASYN180), EC 2.7.7.41
   CTP + H+ + 1,2-dioctadecanoyl-sn-glycerol 3-phosphate => CDP-1,2-dioctadecanoylglycerol + Diphosphate  (cytosol)
   Genes: WP_071917421.1

65. Phosphatidylglycerol synthase (n-C18:0) (PGSA180), EC 2.7.8.5
   CDP-1,2-dioctadecanoylglycerol + Glycerol 3-phosphate => CMP + H+ + Phosphatidylglycerophosphate (dioctadecanoyl, n-C18:0)  (cytosol)
   Genes: WP_071909542.1 or WP_071914606.1

66. Phosphatidylserine syntase (n-C18:0) (PSSA180), EC 2.7.8.8
   CDP-1,2-dioctadecanoylglycerol + L-Serine => CMP + H+ + Phosphatidylserine (dioctadecanoyl, n-C18:0)  (cytosol)
   Genes: WP_028146689.1

67. Phosphatidylserine decarboxylase (n-C18:0) (PSD180), EC 4.1.1.65
   H+ + Phosphatidylserine (dioctadecanoyl, n-C18:0) => CO2 + Phosphatidylethanolamine (dioctadecanoyl, n-C18:0)  (cytosol)
   Genes: WP_039153070.1 or WP_071915128.1

68. Phosphatidate phosphatase (n-C18:0) (PAPA180)
   H2O + 1,2-dioctadecanoyl-sn-glycerol 3-phosphate => 1,2-Diacyl-sn-glycerol (dioctadecanoyl, n-C18:0) + Phosphate  (cytosol)

69. Diacylglycerol kinase (n-C18:0) (DAGK180)
   1,2-Diacyl-sn-glycerol (dioctadecanoyl, n-C18:0) + ATP => ADP + H+ + 1,2-dioctadecanoyl-sn-glycerol 3-phosphate  (cytosol)
   Genes: QIH94_RS27005

70. Acylphosphatase (C18:0) (APH180)
   H2O + Octadecanoyl-phosphate (n-C18:0) => 2 H+ + Octadecanoate (n-C18:0) + Phosphate  (cytosol)
   Genes: QIH94_RS18100

71. 2-acyl-glycerophospho-ethanolamine acyltransferase (n-C18:0) (2AGPEAT180), EC 2.3.1.40
   2-Acyl-sn-glycero-3-phosphoethanolamine (n-C18:0) + ATP + Octadecanoate (n-C18:0) => AMP + Phosphatidylethanolamine (dioctadecanoyl, n-C18:0) + Diphosphate  (cytosol)
   Genes: WP_071916289.1

72. 2-acyl-glycerophospho-glycerol acyltransferase (n-C18:0) (2AGPGAT180)
   2-Acyl-sn-glycero-3-phosphoglycerol (n-C18:0) + ATP + Octadecanoate (n-C18:0) => AMP + Phosphatidylglycerol (dioctadecanoyl, n-C18:0) + Diphosphate  (cytosol)
   Genes: WP_071916289.1

73. Acyl-(acyl carrier protein):phosphate acyltransferase (C18:1) (ACPPAT181)
   H+ + Cis-octadec-11-enoyl-[acyl-carrier protein] (n-C18:1) + Phosphate => Acyl carrier protein + Octadecanoyl-phosphate (n-C18:1)  (cytosol)
   Genes: WP_071913241.1 or (QIH94_RS25270 and WP_071913241.1)

74. Acyl-phosphate:glycerol-3-phosphate acyltransferase (C18:1) (APG3PAT181)
   Glycerol 3-phosphate + Octadecanoyl-phosphate (n-C18:1) => 1-octadec-11-enoyl-sn-glycerol 3-phosphate + H+ + Phosphate  (cytosol)
   Genes: WP_063986317.1

75. 1-octadec-7-enoyl-sn-glycerol 3-phosphate O-acyltransferase (n-C18:1) (AGPAT181), EC 2.3.1.51
   1-octadec-11-enoyl-sn-glycerol 3-phosphate + Cis-octadec-11-enoyl-[acyl-carrier protein] (n-C18:1) => Acyl carrier protein + 1,2-dioctadec-11-enoyl-sn-glycerol 3-phosphate  (cytosol)
   Genes: WP_071909345.1

76. CDP-diacylglycerol synthetase (n-C18:1) (DASYN181), EC 2.7.7.41
   CTP + H+ + 1,2-dioctadec-11-enoyl-sn-glycerol 3-phosphate => CDP-1,2-dioctadec-11-enoylglycerol + Diphosphate  (cytosol)
   Genes: WP_071917421.1

77. Phosphatidylglycerol synthase (n-C18:1) (PGSA181), EC 2.7.8.5
   CDP-1,2-dioctadec-11-enoylglycerol + Glycerol 3-phosphate => CMP + H+ + Phosphatidylglycerophosphate (dioctadec-11-enoyl, n-C18:1)  (cytosol)
   Genes: WP_071909542.1 or WP_071914606.1

78. Phosphatidylserine syntase (n-C18:1) (PSSA181), EC 2.7.8.8
   CDP-1,2-dioctadec-11-enoylglycerol + L-Serine => CMP + H+ + Phosphatidylserine (dioctadec-11-enoyl, n-C18:1)  (cytosol)

79. Phosphatidylserine decarboxylase (n-C18:1) (PSD181), EC 4.1.1.65
   H+ + Phosphatidylserine (dioctadec-11-enoyl, n-C18:1) => CO2 + Phosphatidylethanolamine (dioctadec-11-enoyl, n-C18:1)  (cytosol)
   Genes: WP_039153070.1

80. Phosphatidate phosphatase (n-C18:1) (PAPA181)
   H2O + 1,2-dioctadec-11-enoyl-sn-glycerol 3-phosphate => 1,2-Diacyl-sn-glycerol (dioctadec-11-enoyl, n-C18:1) + Phosphate  (cytosol)

81. Diacylglycerol kinase (n-C18:1) (DAGK181)
   1,2-Diacyl-sn-glycerol (dioctadec-11-enoyl, n-C18:1) + ATP => ADP + H+ + 1,2-dioctadec-11-enoyl-sn-glycerol 3-phosphate  (cytosol)
   Genes: QIH94_RS27005

82. Acylphosphatase (C18:1) (APH181)
   H2O + Octadecanoyl-phosphate (n-C18:1) => 2 H+ + Octadecenoate (n-C18:1) + Phosphate  (cytosol)
   Genes: QIH94_RS18100

83. 2-acyl-glycerophospho-ethanolamine acyltransferase (n-C18:1) (2AGPEAT181)
   2-Acyl-sn-glycero-3-phosphoethanolamine (n-C18:1) + ATP + Octadecenoate (n-C18:1) => AMP + Phosphatidylethanolamine (dioctadec-11-enoyl, n-C18:1) + Diphosphate  (cytosol)
   Genes: WP_071916289.1

84. 2-acyl-glycerophospho-glycerol acyltransferase (n-C18:1) (2AGPGAT181)
   2-Acyl-sn-glycero-3-phosphoglycerol (n-C18:1) + ATP + Octadecenoate (n-C18:1) => AMP + Phosphatidylglycerol (dioctadec-11-enoyl, n-C18:1) + Diphosphate  (cytosol)
   Genes: WP_071916289.1

85. Glycerophosphodiester phosphodiesterase (Glycerophosphocholine) (GPDDA1), EC 3.1.4.46
   Sn-Glycero-3-phosphocholine + H2O => Choline + Glycerol 3-phosphate + H+  (cytosol)
   Genes: WP_071913056.1 or WP_071914514.1 or WP_071917206.1

86. Glycerol-3-phosphate acyltransferase (C16:0) (G3PAT160), EC 2.3.1.15
   Glycerol 3-phosphate + Palmitoyl-ACP (n-C16:0ACP) => 1-hexadecanoyl-sn-glycerol 3-phosphate + Acyl carrier protein  (cytosol)
   Genes: WP_038388984.1

87. Glycerol-3-phosphate acyltransferase (C16:1) (G3PAT161), EC 2.3.1.15
   Glycerol 3-phosphate + Cis-hexadec-9-enoyl-[acyl-carrier protein] (n-C16:1) => 1-hexadec-9-enoyl-sn-glycerol 3-phosphate + Acyl carrier protein  (cytosol)
   Genes: WP_038388984.1

88. Glycerol-3-phosphate acyltransferase (C18:0) (G3PAT180), EC 2.3.1.15
   Glycerol 3-phosphate + Octadecanoyl-ACP (n-C18:0ACP) => 1-octadecanoyl-sn-glycerol 3-phosphate + Acyl carrier protein  (cytosol)
   Genes: WP_038388984.1

89. Glycerol-3-phosphate acyltransferase (C18:1) (G3PAT181), EC 2.3.1.15
   Glycerol 3-phosphate + Cis-octadec-11-enoyl-[acyl-carrier protein] (n-C18:1) => 1-octadec-11-enoyl-sn-glycerol 3-phosphate + Acyl carrier protein  (cytosol)
   Genes: WP_038388984.1

90. Glycerol-3-phosphate dehydrogenase (NAD) (G3PD1), EC 1.1.1.94
   Glycerol 3-phosphate + NAD+ <=> Dihydroxyacetone phosphate + H+ + NADH  (cytosol)
   Genes: WP_063981129.1 or WP_071908723.1

91. Glycerophosphodiester phosphodiesterase (Glycerophosphoserine) (GPDDA3), EC 3.1.4.46
   Glycerophosphoserine + H2O => Glycerol 3-phosphate + H+ + L-Serine  (cytosol)
   Genes: WP_071913056.1 or WP_071914514.1

92. Glycerophosphodiester phosphodiesterase (Glycerophosphoinositol) (GPDDA5), EC 3.1.4.44
   Sn-Glycero-3-phospho-1-inositol + H2O => Glycerol 3-phosphate + H+ + Myo-Inositol  (cytosol)
   Genes: WP_071913056.1 or WP_071914514.1

93. Lysophospholipase L2 (2-acylglycerophosphoethanolamine, n-C12:0) (LPLIPAL2E120)
   2-Acyl-sn-glycero-3-phosphoethanolamine (n-C12:0) + H2O => Dodecanoate (n-C12:0) + Sn-Glycero-3-phosphoethanolamine + H+  (cytosol)
   Genes: WP_071909425.1

94. Glycerophosphodiester phosphodiesterase (Glycerophosphoethanolamine) (GPDDA2), EC 3.1.4.46
   Sn-Glycero-3-phosphoethanolamine + H2O => Ethanolamine + Glycerol 3-phosphate + H+  (cytosol)
   Genes: WP_071913056.1 or WP_071913546.1 or WP_071914514.1 or WP_071917206.1

95. Lysophospholipase L2 (2-acylglycerophosphoethanolamine, n-C14:0) (LPLIPAL2E140)
   2-Acyl-sn-glycero-3-phosphoethanolamine (n-C14:0) + H2O => Sn-Glycero-3-phosphoethanolamine + H+ + Tetradecanoate (n-C14:0)  (cytosol)
   Genes: WP_071909425.1

96. Lysophospholipase L2 (2-acylglycerophosphoethanolamine, n-C14:1) (LPLIPAL2E141)
   2-Acyl-sn-glycero-3-phosphoethanolamine (n-C14:1) + H2O => Sn-Glycero-3-phosphoethanolamine + H+ + Tetradecenoate (n-C14:1)  (cytosol)
   Genes: WP_071909425.1

97. Lysophospholipase L2 (2-acylglycerophosphoethanolamine, n-C16:0) (LPLIPAL2E160), EC 3.1.1.5
   2-Acyl-sn-glycero-3-phosphoethanolamine (n-C16:0) + H2O => Sn-Glycero-3-phosphoethanolamine + H+ + Hexadecanoate (n-C16:0)  (cytosol)
   Genes: WP_071909425.1 or WP_071911244.1

98. Lysophospholipase L2 (2-acylglycerophosphoethanolamine, n-C16:1) (LPLIPAL2E161)
   2-Acyl-sn-glycero-3-phosphoethanolamine (n-C16:1) + H2O => Sn-Glycero-3-phosphoethanolamine + H+ + Hexadecenoate (n-C16:1)  (cytosol)
   Genes: WP_071909425.1

99. Lysophospholipase L2 (2-acylglycerophosphoethanolamine, n-C18:0) (LPLIPAL2E180), EC 3.1.1.5
   2-Acyl-sn-glycero-3-phosphoethanolamine (n-C18:0) + H2O => Sn-Glycero-3-phosphoethanolamine + H+ + Octadecanoate (n-C18:0)  (cytosol)
   Genes: WP_071909425.1 or WP_071911244.1

100. Lysophospholipase L2 (2-acylglycerophosphoethanolamine, n-C18:1) (LPLIPAL2E181)
   2-Acyl-sn-glycero-3-phosphoethanolamine (n-C18:1) + H2O => Sn-Glycero-3-phosphoethanolamine + H+ + Octadecenoate (n-C18:1)  (cytosol)
   Genes: WP_071909425.1

101. Lysophospholipase L2 (2-acylglycerophosphoglycerol, n-C12:0) (LPLIPAL2G120)
   2-Acyl-sn-glycero-3-phosphoglycerol (n-C12:0) + H2O => Dodecanoate (n-C12:0) + Glycerophosphoglycerol + H+  (cytosol)
   Genes: WP_071909425.1

102. Glycerophosphodiester phosphodiesterase (Glycerophosphoglycerol) (GPDDA4), EC 3.1.4.46
   Glycerophosphoglycerol + H2O => Glycerol + Glycerol 3-phosphate + H+  (cytosol)
   Genes: WP_071913056.1 or WP_071914514.1 or WP_071917206.1

103. Lysophospholipase L2 (2-acylglycerophosphoglycerol, n-C14:0) (LPLIPAL2G140)
   2-Acyl-sn-glycero-3-phosphoglycerol (n-C14:0) + H2O => Glycerophosphoglycerol + H+ + Tetradecanoate (n-C14:0)  (cytosol)
   Genes: WP_071909425.1

104. Lysophospholipase L2 (2-acylglycerophosphoglycerol, n-C14:1) (LPLIPAL2G141)
   2-Acyl-sn-glycero-3-phosphoglycerol (n-C14:1) + H2O => Glycerophosphoglycerol + H+ + Tetradecenoate (n-C14:1)  (cytosol)
   Genes: WP_071909425.1

105. Lysophospholipase L2 (2-acylglycerophosphoglycerol, n-C16:0) (LPLIPAL2G160)
   2-Acyl-sn-glycero-3-phosphoglycerol (n-C16:0) + H2O => Glycerophosphoglycerol + H+ + Hexadecanoate (n-C16:0)  (cytosol)
   Genes: WP_071909425.1

106. Lysophospholipase L2 (2-acylglycerophosphoglycerol, n-C16:1) (LPLIPAL2G161)
   2-Acyl-sn-glycero-3-phosphoglycerol (n-C16:1) + H2O => Glycerophosphoglycerol + H+ + Hexadecenoate (n-C16:1)  (cytosol)
   Genes: WP_071909425.1

107. Lysophospholipase L2 (2-acylglycerophosphoglycerol, n-C18:0) (LPLIPAL2G180)
   2-Acyl-sn-glycero-3-phosphoglycerol (n-C18:0) + H2O => Glycerophosphoglycerol + H+ + Octadecanoate (n-C18:0)  (cytosol)
   Genes: WP_071909425.1

108. Lysophospholipase L2 (2-acylglycerophosphoglycerol, n-C18:1) (LPLIPAL2G181)
   2-Acyl-sn-glycero-3-phosphoglycerol (n-C18:1) + H2O => Glycerophosphoglycerol + H+ + Octadecenoate (n-C18:1)  (cytosol)
   Genes: WP_071909425.1

109. Phosphatidylglycerol phosphate phosphatase (periplasm, n-C14:0) (PGPP120pp), EC 3.1.3.27
   H2O + Phosphatidylglycerophosphate (didodecanoyl, n-C12:0) => Phosphatidylglycerol (didodecanoyl, n-C12:0) + Phosphate  (periplasm)

110. Phospholipase A1 (phosphatidylglycerol, n-C12:0) (periplasm) (PLIPA1G120pp)
   H2O + Phosphatidylglycerol (didodecanoyl, n-C12:0) => 2-Acyl-sn-glycero-3-phosphoglycerol (n-C12:0) + Dodecanoate (n-C12:0) + H+  (periplasm)

111. Phosphatidylglycerol phosphate phosphatase (periplasm, n-C14:0) (PGPP140pp)
   H2O + Phosphatidylglycerophosphate (ditetradecanoyl, n-C14:0) => Phosphatidylglycerol (ditetradecanoyl, n-C14:0) + Phosphate  (periplasm)

112. Phospholipase A1 (phosphatidylglycerol, n-C14:0) (periplasm) (PLIPA1G140pp)
   H2O + Phosphatidylglycerol (ditetradecanoyl, n-C14:0) => 2-Acyl-sn-glycero-3-phosphoglycerol (n-C14:0) + H+ + Tetradecanoate (n-C14:0)  (periplasm)

113. Phosphatidylglycerol phosphate phosphatase (periplasm, n-C14:1) (PGPP141pp)
   H2O + Phosphatidylglycerophosphate (ditetradec-7-enoyl, n-C14:1) => Phosphatidylglycerol (ditetradec-7-enoyl, n-C14:1) + Phosphate  (periplasm)

114. Phospholipase A1 (phosphatidylglycerol, n-C14:1) (periplasm) (PLIPA1G141pp)
   H2O + Phosphatidylglycerol (ditetradec-7-enoyl, n-C14:1) => 2-Acyl-sn-glycero-3-phosphoglycerol (n-C14:1) + H+ + Tetradecenoate (n-C14:1)  (periplasm)

115. Phosphatidylglycerol phosphate phosphatase (periplasm, n-C16:0) (PGPP160pp), EC 3.1.3.27
   H2O + Phosphatidylglycerophosphate (dihexadecanoyl, n-C16:0) => Phosphatidylglycerol (dihexadecanoyl, n-C16:0) + Phosphate  (periplasm)

116. Phospholipase A1 (phosphatidylglycerol, n-C16:0) (periplasm) (PLIPA1G160pp)
   H2O + Phosphatidylglycerol (dihexadecanoyl, n-C16:0) => 2-Acyl-sn-glycero-3-phosphoglycerol (n-C16:0) + H+ + Hexadecanoate (n-C16:0)  (periplasm)

117. Phosphatidylglycerol phosphate phosphatase (periplasm, n-C16:1) (PGPP161pp), EC 3.1.3.27
   H2O + Phosphatidylglycerophosphate (dihexadec-9-enoyl, n-C16:1) => Phosphatidylglycerol (dihexadec-9-enoyl, n-C16:1) + Phosphate  (periplasm)

118. Phospholipase A1 (phosphatidylglycerol, n-C16:1) (periplasm) (PLIPA1G161pp)
   H2O + Phosphatidylglycerol (dihexadec-9-enoyl, n-C16:1) => 2-Acyl-sn-glycero-3-phosphoglycerol (n-C16:1) + H+ + Hexadecenoate (n-C16:1)  (periplasm)

119. Phosphatidylglycerol phosphate phosphatase (periplasm, n-C18:0) (PGPP180pp), EC 3.1.3.27
   H2O + Phosphatidylglycerophosphate (dioctadecanoyl, n-C18:0) => Phosphatidylglycerol (dioctadecanoyl, n-C18:0) + Phosphate  (periplasm)

120. Phospholipase A1 (phosphatidylglycerol, n-C18:0) (periplasm) (PLIPA1G180pp)
   H2O + Phosphatidylglycerol (dioctadecanoyl, n-C18:0) => 2-Acyl-sn-glycero-3-phosphoglycerol (n-C18:0) + H+ + Octadecanoate (n-C18:0)  (periplasm)

121. Phospholipase A2 (phosphatidylglycerol, n-C18:0) (periplasm) (PLIPA2G180pp)
   H2O + Phosphatidylglycerol (dioctadecanoyl, n-C18:0) => 1-Acyl-sn-glycero-3-phosphoglycerol (n-C18:0) + H+ + Octadecanoate (n-C18:0)  (periplasm)

122. Lysophospholipase L1 (2-acylglycerophosphoglycerol, n-C18:0) (periplasm) (LPLIPAL1G180pp)
   1-Acyl-sn-glycero-3-phosphoglycerol (n-C18:0) + H2O => Glycerophosphoglycerol + H+ + Octadecanoate (n-C18:0)  (periplasm)
   Genes: WP_071917001.1

123. Phosphatidylglycerol phosphate phosphatase (periplasm, n-C18:1) (PGPP181pp), EC 3.1.3.27
   H2O + Phosphatidylglycerophosphate (dioctadec-11-enoyl, n-C18:1) => Phosphatidylglycerol (dioctadec-11-enoyl, n-C18:1) + Phosphate  (periplasm)

124. Phospholipase A1 (phosphatidylglycerol, n-C18:1) (periplasm) (PLIPA1G181pp)
   H2O + Phosphatidylglycerol (dioctadec-11-enoyl, n-C18:1) => 2-Acyl-sn-glycero-3-phosphoglycerol (n-C18:1) + H+ + Octadecenoate (n-C18:1)  (periplasm)

125. Phospholipase A1 (phosphatidylethanolamine, n-C12:0) (periplasm) (PLIPA1E120pp)
   H2O + Phosphatidylethanolamine (didodecanoyl, n-C12:0) => 2-Acyl-sn-glycero-3-phosphoethanolamine (n-C12:0) + Dodecanoate (n-C12:0) + H+  (periplasm)

126. Phospholipase A1 (phosphatidylethanolamine, n-C14:0) (periplasm) (PLIPA1E140pp)
   H2O + Phosphatidylethanolamine (ditetradecanoyl, n-C14:0) => 2-Acyl-sn-glycero-3-phosphoethanolamine (n-C14:0) + H+ + Tetradecanoate (n-C14:0)  (periplasm)

127. Phospholipase A1 (phosphatidylethanolamine, n-C14:1) (periplasm) (PLIPA1E141pp)
   H2O + Phosphatidylethanolamine (ditetradec-7-enoyl, n-C14:1) => 2-Acyl-sn-glycero-3-phosphoethanolamine (n-C14:1) + H+ + Tetradecenoate (n-C14:1)  (periplasm)

128. Phospholipase A1 (phosphatidylethanolamine, n-C16:1) (periplasm) (PLIPA1E161pp)
   H2O + Phosphatidylethanolamine (dihexadec-9enoyl, n-C16:1) => 2-Acyl-sn-glycero-3-phosphoethanolamine (n-C16:1) + H+ + Hexadecenoate (n-C16:1)  (periplasm)

129. Phospholipase A1 (phosphatidylethanolamine, n-C18:1) (periplasm) (PLIPA1E181pp)
   H2O + Phosphatidylethanolamine (dioctadec-11-enoyl, n-C18:1) => 2-Acyl-sn-glycero-3-phosphoethanolamine (n-C18:1) + H+ + Octadecenoate (n-C18:1)  (periplasm)

130. Phospholipase A2 (phosphatidate, n-C12:0) (periplasm) (PLIPA2A120pp), EC 3.1.1.4
   H2O + 1,2-didodecanoyl-sn-glycerol 3-phosphate => 1-dodecanoyl-sn-glycerol 3-phosphate + Dodecanoate (n-C12:0) + H+  (periplasm)

131. Lysophospholipase L1 (2-acylglycerophosphotidate, n-C12:0) (periplasm) (LPLIPAL1A120pp), EC 3.1.1.5
   1-dodecanoyl-sn-glycerol 3-phosphate + H2O => Dodecanoate (n-C12:0) + Glycerol 3-phosphate + H+  (periplasm)
   Genes: WP_071917001.1

132. Phospholipase A2 (phosphatidate, n-C14:0) (periplasm) (PLIPA2A140pp), EC 3.1.1.4
   H2O + 1,2-ditetradecanoyl-sn-glycerol 3-phosphate => 1-tetradecanoyl-sn-glycerol 3-phosphate + H+ + Tetradecanoate (n-C14:0)  (periplasm)

133. Lysophospholipase L1 (2-acylglycerophosphotidate, n-C14:0) (periplasm) (LPLIPAL1A140pp), EC 3.1.1.5
   1-tetradecanoyl-sn-glycerol 3-phosphate + H2O => Glycerol 3-phosphate + H+ + Tetradecanoate (n-C14:0)  (periplasm)
   Genes: WP_071917001.1

134. Phospholipase A2 (phosphatidate, n-C14:1) (periplasm) (PLIPA2A141pp), EC 3.1.1.4
   H2O + 1,2-ditetradec-7-enoyl-sn-glycerol 3-phosphate => 1-tetradec-7-enoyl-sn-glycerol 3-phosphate + H+ + Tetradecenoate (n-C14:1)  (periplasm)

135. Lysophospholipase L1 (2-acylglycerophosphotidate, n-C14:1) (periplasm) (LPLIPAL1A141pp), EC 3.1.1.5
   1-tetradec-7-enoyl-sn-glycerol 3-phosphate + H2O => Glycerol 3-phosphate + H+ + Tetradecenoate (n-C14:1)  (periplasm)
   Genes: WP_071917001.1

136. Phospholipase A2 (phosphatidate, n-C16:0) (periplasm) (PLIPA2A160pp), EC 3.1.1.4
   H2O + 1,2-dihexadecanoyl-sn-glycerol 3-phosphate => 1-hexadecanoyl-sn-glycerol 3-phosphate + H+ + Hexadecanoate (n-C16:0)  (periplasm)

137. Lysophospholipase L1 (2-acylglycerophosphotidate, n-C16:0) (periplasm) (LPLIPAL1A160pp), EC 3.1.1.5
   1-hexadecanoyl-sn-glycerol 3-phosphate + H2O => Glycerol 3-phosphate + H+ + Hexadecanoate (n-C16:0)  (periplasm)
   Genes: WP_071917001.1

138. Phospholipase A2 (phosphatidate, n-C16:1) (periplasm) (PLIPA2A161pp)
   H2O + 1,2-dihexadec-9-enoyl-sn-glycerol 3-phosphate => 1-hexadec-9-enoyl-sn-glycerol 3-phosphate + H+ + Hexadecenoate (n-C16:1)  (periplasm)

139. Lysophospholipase L1 (2-acylglycerophosphotidate, n-C16:1) (periplasm) (LPLIPAL1A161pp)
   1-hexadec-9-enoyl-sn-glycerol 3-phosphate + H2O => Glycerol 3-phosphate + H+ + Hexadecenoate (n-C16:1)  (periplasm)
   Genes: WP_071917001.1

140. Phospholipase A2 (phosphatidate, n-C18:0) (periplasm) (PLIPA2A180pp), EC 3.1.1.4
   H2O + 1,2-dioctadecanoyl-sn-glycerol 3-phosphate => 1-octadecanoyl-sn-glycerol 3-phosphate + H+ + Octadecanoate (n-C18:0)  (periplasm)

141. Lysophospholipase L1 (2-acylglycerophosphotidate, n-C18:0) (periplasm) (LPLIPAL1A180pp), EC 3.1.1.5
   1-octadecanoyl-sn-glycerol 3-phosphate + H2O => Glycerol 3-phosphate + H+ + Octadecanoate (n-C18:0)  (periplasm)
   Genes: WP_071917001.1

142. Phospholipase A2 (phosphatidate, n-C18:1) (periplasm) (PLIPA2A181pp)
   H2O + 1,2-dioctadec-11-enoyl-sn-glycerol 3-phosphate => 1-octadec-11-enoyl-sn-glycerol 3-phosphate + H+ + Octadecenoate (n-C18:1)  (periplasm)

143. Lysophospholipase L1 (2-acylglycerophosphotidate, n-C18:1) (periplasm) (LPLIPAL1A181pp)
   1-octadec-11-enoyl-sn-glycerol 3-phosphate + H2O => Glycerol 3-phosphate + H+ + Octadecenoate (n-C18:1)  (periplasm)
   Genes: WP_071917001.1

144. Phospholipase A2 (phosphatidylethanolamine, n-C18:0) (periplasm) (PLIPA2E180pp)
   H2O + Phosphatidylethanolamine (dioctadecanoyl, n-C18:0) => 1-Acyl-sn-glycero-3-phosphoethanolamine (n-C18:0) + H+ + Octadecanoate (n-C18:0)  (periplasm)

145. Lysophospholipase L1 (2-acylglycerophosphoethanolamine, n-C18:0) (periplasm) (LPLIPAL1E180pp)
   1-Acyl-sn-glycero-3-phosphoethanolamine (n-C18:0) + H2O => Sn-Glycero-3-phosphoethanolamine + H+ + Octadecanoate (n-C18:0)  (periplasm)
   Genes: WP_071917001.1